One subsystem of Anabaena_variabilis_ATCC_29413_(Anabaena_flos-aquae_UTEX_1444)_SEED_model (kbaseattic/transform), a genome-scale metabolic model of Trichormus variabilis ATCC 29413: 8 reactions and 7 genes.
The model file names no subsystems; reactions are grouped by the subsystem or pathway that their identifiers have in BiGG, VMH, KEGG or MetaCyc, so a group may be only a fragment of its pathway.

- 5-Amino-6--5-phosphoribitylaminouracil + NADP <=> H+ + 5-Amino-6--5-phosphoribosylaminouracil + NADPH in the cytosol_0. 5-amino-6-(5-phosphoribitylamino)uracil:NADP+ 1'-oxidoreductase (EC 1.1.1.193), encoded by Anabaena_variabilis.CDS.2365 or Anabaena_variabilis.CDS.1613.
- 3 H2O + GTP => 2,5-Diamino-6-(5'-phosphoribosylamino)-4-pyrimidineone + H+ + PPi + Formate in the cytosol_0. GTP 7,8-8,9-dihydrolase (pyrophosphate-forming) (EC 3.5.4.25), encoded by Anabaena_variabilis.CDS.4752 or Anabaena_variabilis.CDS.3325.
- 2,5-Diamino-6-(5'-phosphoribosylamino)-4-pyrimidineone + H+ + H2O => 5-Amino-6--5-phosphoribosylaminouracil + NH3 in the cytosol_0. 2,5-Diamino-6-hydroxy-4-(5-phosphoribosylamino)-pyrimidine (EC 3.5.4.26), encoded by Anabaena_variabilis.CDS.2365 and (Anabaena_variabilis.CDS.2365 or Anabaena_variabilis.CDS.1613).
- D-Ribulose5-phosphate => H+ + 3-4-dihydroxy-2-butanone4-phosphate + Formate in the cytosol_0. 3,4-Dihydroxy-2-butanone 4-phosphate synthase (EC 4.1.99.12), encoded by (Anabaena_variabilis.CDS.4752 or Anabaena_variabilis.CDS.3325) and Anabaena_variabilis.CDS.4752.
- 4--1-D-Ribitylamino-5-aminouracil + 3-4-dihydroxy-2-butanone4-phosphate <=> 6-7-Dimethyl-8--1-D-ribityllumazine + H+ + 2 H2O + Phosphate in the cytosol_0. 6,7-Dimethyl-8-(1-D-ribityl)lumazine:6,7-dimethyl-8-(1-D-ribityl) (EC 2.5.1.9), encoded by Anabaena_variabilis.CDS.2648.
- 2 6-7-Dimethyl-8--1-D-ribityllumazine => 4--1-D-Ribitylamino-5-aminouracil + Riboflavin in the cytosol_0. 6,7-Dimethyl-8-(1-D-ribityl)lumazine:6,7-dimethyl-8-(1-D-ribityl) (EC 2.5.1.9), encoded by Anabaena_variabilis.CDS.2315.
- ATP + Riboflavin <=> FMN + ADP in the cytosol_0. ATP:riboflavin 5'-phosphotransferase (EC 2.7.1.26), encoded by Anabaena_variabilis.CDS.3126 and Anabaena_variabilis.CDS.3126.
- ATP + FMN => FAD + PPi in the cytosol_0. ATP:FMN adenylyltransferase (EC 2.7.7.2), encoded by Anabaena_variabilis.CDS.3126 and Anabaena_variabilis.CDS.3126.

Subsystem: Riboflavin metabolism